One subsystem of KBase model GCF_000235605.1, a genome-scale metabolic model of Desulfosporosinus orientis DSM 765: 12 reactions and 9 genes.
The model file names no subsystems; reactions are grouped by the subsystem or pathway that their identifiers have in BiGG, VMH, KEGG or MetaCyc, so a group may be only a fragment of its pathway.

1. dimethyallyl diphosphate:NADP+ oxidoreductase, EC 1.17.1.2
   NADPH + H+ + 1-Hydroxy-2-methyl-2-butenyl 4-diphosphate → H2O + NADP + DMAPP  (cytosol)
   Genes: DESOR_RS05665

2. Dimethylallyl-diphosphate:isopentenyl-diphosphate, EC 2.5.1.1
   Isopentenyldiphosphate + DMAPP → PPi + H+ + Geranyldiphosphate  (cytosol)
   Genes: DESOR_RS05105

3. Geranyl-diphosphate:isopentenyl-diphosphate geranyltrans-transferase, EC 2.5.1.10
   Isopentenyldiphosphate + Geranyldiphosphate → PPi + H+ + Farnesyldiphosphate  (cytosol)
   Genes: DESOR_RS05105

4. trans,trans-Farnesyl-diphosphate:isopentenyl-diphosphate farnesyltranstransferase, EC 2.5.1.29
   Isopentenyldiphosphate + Farnesyldiphosphate → PPi + H+ + Geranylgeranyl diphosphate  (cytosol)
   Genes: DESOR_RS06525 and DESOR_RS06380

5. Undecaprenyl diphosphate synthase, EC 2.5.1.31
   8 Isopentenyldiphosphate + Farnesyldiphosphate ⇌ 8 PPi + 8 H+ + Bactoprenyl diphosphate  (cytosol)
   Genes: DESOR_RS22280

6. 1-Deoxy-D-xylulose-5-phosphate isomeroreductase, EC 1.1.1.267
   NADP + 2-C-methyl-D-erythritol4-phosphate ⇌ NADPH + H+ + 1-deoxy-D-xylulose5-phosphate  (cytosol)
   Genes: DESOR_RS22265

7. 1-hydroxy-2-methyl-2-(E)-butenyl 4-diphosphate reductase (dmpp), EC 1.17.1.2
   NADH + H+ + 1-Hydroxy-2-methyl-2-butenyl 4-diphosphate → H2O + NAD + DMAPP  (cytosol)
   Genes: DESOR_RS05665

8. isopentenyl-diphosphate:NAD+ oxidoreductase, EC 1.17.1.2
   NADH + H+ + 1-Hydroxy-2-methyl-2-butenyl 4-diphosphate → H2O + NAD + Isopentenyldiphosphate  (cytosol)
   Genes: DESOR_RS05665

9. CTP: 2-C-Methyl-D-erythritol 4-phosphate cytidylyltransferase, EC 2.7.7.60
   CTP + 2-C-methyl-D-erythritol4-phosphate ⇌ PPi + 4--cytidine5-diphospho-2-C-methyl-D-erythritol  (cytosol)
   Genes: DESOR_RS01080

10. ATP:4-(Cytidine 5'-diphospho)-2-C-methyl-D-erythritol 2-phosphotransferase, EC 2.7.1.148
   ATP + 4--cytidine5-diphospho-2-C-methyl-D-erythritol ⇌ ADP + H+ + 2-phospho-4--cytidine5-diphospho-2-C-methyl-D-erythritol  (cytosol)
   Genes: DESOR_RS00255

11. 2-Phospho-4-(cytidine 5'-diphospho)-2-C-methyl-D-erythritol CMP-lyase (cyclizing), EC 4.6.1.12
   2-phospho-4--cytidine5-diphospho-2-C-methyl-D-erythritol ⇌ CMP + 2-C-methyl-D-erythritol2-4-cyclodiphosphate  (cytosol)
   Genes: DESOR_RS01085

12. isopentenyl-diphosphate:NAD(P)+ oxidoreductase, EC 1.17.1.2
   NADPH + H+ + 1-Hydroxy-2-methyl-2-butenyl 4-diphosphate → H2O + NADP + Isopentenyldiphosphate  (cytosol)
   Genes: DESOR_RS05665

Subsystem: Terpenoid backbone biosynthesis